Inositol phosphate metabolism in Streptococcus mitis
Subsystem of 28037.232 (emmamglass/PATHGENN), a genome-scale metabolic model of Streptococcus mitis. It holds 3 reactions and 2 genes.
The model file names no subsystems; reactions are grouped by the subsystem or pathway that their identifiers have in BiGG, VMH, KEGG or MetaCyc, so a group may be only a fragment of its pathway.
Gene identifiers with a prefix, such as spv:SPH_1534, appear to be sequence matches in KEGG and can belong to other species.

1. 1D-myo-Inositol 1-phosphate phosphohydrolase (rxn30897_c), EC 3.1.3.25
   Inositol 1-phosphate + H2O -> L-Inositol + Phosphate  (cytosol)
   Genes: spv:SPH_1534

2. 1D-myo-Inositol 4-phosphate phosphohydrolase (rxn28169_c), EC 3.1.3.25
   Inositol 4-phosphate + H2O -> Phosphate + L-Inositol  (cytosol)
   Genes: spv:SPH_1534

3. scyllo-inositol:NADP+ oxidoreductase (rxn16801_c), EC 1.1.1.-, 1.1.1.371
   scyllo-Inositol + NADP <-> 2-Inosose + NADPH + H+  (cytosol)
   Genes: liv:LIV_1702

Genes: spv:SPH_1534, liv:LIV_1702